Pyruvate metabolism in Streptococcus mitis SK616
Subsystem of AGORA2 Streptococcus mitis SK616, a genome-scale metabolic model of Streptococcus mitis SK616, version 2.01. It holds 17 reactions and 28 genes.

1. acetate kinase (ACKr), EC 2.7.2.1
   Acetate + ATP ⇌ Acetyl phosphate + ADP  (cytosol)
   Genes: WP_000167780.1 or HMPREF1045_RS08545

2. phosphotransacetylase (PTAr), EC 2.3.1.8
   Acetyl-CoA + phosphate ⇌ Acetyl phosphate + CoA  (cytosol)
   Genes: HMPREF1045_RS09080 or WP_000451569.1

3. (R)-Acetoin racemase (ACTNR)
   (R)-Acetoin ⇌ (S)-Acetoin  (cytosol)
   Genes: HMPREF1045_RS03165 or WP_000084987.1

4. alcohol dehydrogenase (glycerol) (ALCD19), EC 1.1.1.1
   D-Glyceraldehyde + H+ + NADH ⇌ Glycerol + NAD+  (cytosol)
   Genes: HMPREF1045_RS08460 or HMPREF1045_RS04940 or HMPREF1045_RS09680

5. S lactate acetaldehyde lyase formate forming (LACL)
   L-lactate → Acetaldehyde + Formate  (cytosol)
   Genes: HMPREF1045_RS06955

6. acetaldehyde dehydrogenase (acetylating) (ACALD), EC 1.2.1.10
   Acetaldehyde + CoA + NAD+ ⇌ Acetyl-CoA + H+ + NADH  (cytosol)
   Genes: HMPREF1045_RS08460

7. Acetyl-CoA:carbon-dioxide ligase (ADP-forming) (ACCOACL), EC 6.4.1.2
   Acetyl-CoA + Carboxybiotin-carboxyl-carrier protein → Holocarboxylase (biotin covalent bound to Lys residue of apoC) + Malonyl-CoA  (cytosol)
   Genes: HMPREF1045_RS06385 and HMPREF1045_RS06390

8. L-Lactate dehydrogenase, irreversible (L_LACD)
   2 Ferricytochrome c + L-lactate → 2 Ferrocytochrome C + 2 H+ + Pyruvate  (cytosol)
   Genes: HMPREF1045_RS07260 or WP_000176427.1

9. 2-aceto-2-hydroxybutanoate synthase (ACHBS), EC 2.2.1.6
   2-Oxobutanoate + H+ + Pyruvate → (S)-2-Aceto-2-hydroxybutanoate + CO2  (cytosol)
   Genes: WP_000411735.1

10. pyruvate formate lyase (PFL), EC 2.3.1.54
   CoA + Pyruvate → Acetyl-CoA + Formate  (cytosol)
   Genes: HMPREF1045_RS10675 or HMPREF1045_RS03195

11. pyruvate oxidase (PYROX), EC 1.2.3.3
   H+ + O2 + phosphate + Pyruvate → Acetyl phosphate + CO2 + Hydrogen peroxide  (cytosol)
   Genes: HMPREF1045_RS07720 or WP_000191813.1

12. L-Lactate dehydrogenase (ubiquinone) (L_LACD2), EC 1.1.2.3
   L-lactate + Ubiquinone-8 → Pyruvate + Ubiquinol-8  (cytosol)
   Genes: WP_000176427.1 or HMPREF1045_RS07260

13. L-Lactate dehydrogenase (menaquinone) (L_LACD3), EC 1.1.2.3
   L-lactate + Menaquinone 8 → Menaquinol 8 + Pyruvate  (cytosol)
   Genes: HMPREF1045_RS07260 or WP_000176427.1

14. phosphoenolpyruvate carboxylase, reversible (PPCr), EC 4.1.1.31
   H+ + Oxaloacetate + phosphate ⇌ CO2 + H2O + Phosphoenolpyruvate  (cytosol)
   Genes: WP_000058175.1 or HMPREF1045_RS08270

15. Dihydroxyacetone phosphotransferase (DHAPT), EC 2.7.1.121
   glycerone + Phosphoenolpyruvate → Dihydroxyacetone phosphate + Pyruvate  (cytosol)
   Genes: HMPREF1045_RS06645 or HMPREF1045_RS06645 or HMPREF1045_RS06640 or HMPREF1045_RS06635

16. Hydroxyacylglutathione Hydrolase (GLYOX), EC 3.1.2.6
   H2O + (R)-S-lactoylglutathionate(1-) → Reduced glutathione + H+ + D-lactate  (cytosol)
   Genes: HMPREF1045_RS04225

17. Lactoylglutathione Lyase (LGTHL), EC 4.4.1.5
   Reduced glutathione + methylglyoxal → (R)-S-lactoylglutathionate(1-)  (cytosol)
   Genes: HMPREF1045_RS07340 or WP_001052660.1 or WP_000157153.1